One subsystem of AGORA2 Acinetobacter baumannii NIPH 190, a genome-scale metabolic model of Acinetobacter baumannii NIPH 190, version 2.01: 26 reactions and 35 genes.

1. trans-4-Hydroxy-L-proline 2-epimerase, EC 5.1.1.8
   trans-4-hydroxy-L-proline <=> cis-4-Hydroxy-D-proline  (cytosol)
   Genes: F962_RS16745
   MetaNetX MNXR85052

2. cis-4-Hydroxy-D-proline:oxygen oxidoreductase (deaminating), EC 1.4.3.3
   cis-4-Hydroxy-D-proline + O2 => 1-Pyrroline-4-hydroxy-2-carboxylate + Hydrogen peroxide + H+  (cytosol)
   Genes: F962_RS16740
   MetaNetX MNXR5468

3. 1-Pyrroline-4-hydroxy-2-carboxylate aminohydrolase (decyclizing), EC 3.5.4.22
   1-Pyrroline-4-hydroxy-2-carboxylate + H2O + H+ <=> 2,5-Dioxopentanoate + Ammonium  (cytosol)
   Genes: F962_RS16760
   MetaNetX MNXR93752

4. 5-deoxyadenosine nuclosidase
   5-Deoxyadenosine + H2O => 5-deoxyribose + Adenine  (cytosol)

5. acetylglutamate kinase, EC 2.7.2.8
   N-acetyl-L-glutamate(2-) + ATP => N-acetyl-L-gamma-glutamyl phosphate(3-) + ADP  (cytosol)
   Genes: 1217640.3.3007_19_1.peg
   MetaNetX MNXR382

6. acetylornithine transaminase, EC 2.6.1.11
   N(2)-acetyl-L-ornithine + 2-Oxoglutarate <=> 2-acetamido-5-oxopentanoate + L-glutamate  (cytosol)
   Genes: 1217640.3.1658_7.peg
   MetaNetX MNXR30610

7. glutamate 5-kinase, EC 2.7.2.11
   ATP + L-glutamate => ADP + L-Glutamate 5-phosphate  (cytosol)
   Genes: 1217640.3.940.peg
   MetaNetX MNXR32778

8. Glutamate-5-semialdehyde dehydrogenase, reversible, EC 1.2.1.41
   L-Glutamate 5-phosphate + H+ + NADPH <=> L-Glutamate 5-semialdehyde + NADP+ + phosphate  (cytosol)
   Genes: 1217640.3.3169.peg
   MetaNetX MNXR2454

9. Adenosylmethionine Decarboxylase, EC 4.1.1.50
   S-Adenosyl-L-methionine + H+ => S-Adenosylmethioninamine + CO2  (cytosol)
   Rhea 15984; KEGG R00178; MetaNetX MNXR95455

10. allophanate hydrolase, EC 3.5.1.54
   Allophanate + H2O + 3 H+ => 2 CO2 + 2 Ammonium  (cytosol)
   Genes: F962_RS16800 or (F962_RS16895 and F962_RS16895)
   MetaNetX MNXR81667

11. Arginine deiminase, EC 3.5.3.6
   L-arginine + H2O => L-citrulline + Ammonium  (cytosol)
   MetaNetX MNXR81722

12. Arginine succinyltransferase, EC 2.3.1.109
   L-arginine + Succinyl-CoA => CoA + H+ + N2-Succinyl-L-arginine  (cytosol)
   Genes: F962_RS17895 or F962_RS07225
   MetaNetX MNXR879

13. Succinylarginine dihydrolase, EC 2.6.1.69
   2 H2O + 2 H+ + N2-Succinyl-L-arginine => CO2 + 2 Ammonium + N2-Succinyl-L-ornithine  (cytosol)
   Genes: F962_RS07235
   MetaNetX MNXR84149

14. Succinylornithine transaminase, EC 2.6.1.81
   2-Oxoglutarate + N2-Succinyl-L-ornithine => L-glutamate + N2-Succinyl-L-glutamate 5-semialdehyde  (cytosol)
   Genes: F962_RS17900 or F962_RS07220
   MetaNetX MNXR32423

15. Succinylglutamic semialdehyde dehydrogenase, EC 1.2.1.71
   H2O + NAD+ + N2-Succinyl-L-glutamate 5-semialdehyde => 2 H+ + NADH + N2-Succinyl-L-glutamate  (cytosol)
   Genes: F962_RS07230
   MetaNetX MNXR4831

16. Succinylglutamate desuccinylase, EC 3.5.1.96
   H2O + N2-Succinyl-L-glutamate => L-glutamate + Succinate  (cytosol)
   Genes: F962_RS07240
   MetaNetX MNXR32394

17. Carbamate kinase, EC 2.7.2.2
   ATP + CO2 + Ammonium <=> ADP + Carbamoyl phosphate + 2 H+  (cytosol)
   MetaNetX MNXR81878

18. L-Erythro-4-Hydroxyglutamate:2-Oxoglutarate Aminotransferase, EC 2.6.1.1
   2-Oxoglutarate + erythro-4-hydroxy-L-glutamate(1-) => 4-hydroxy-2-oxoglutarate(2-) + L-glutamate  (cytosol)
   Genes: F962_RS05625 or F962_RS16220 or F962_RS07970 or F962_RS10010 or F962_RS15975 or F962_RS22045
   MetaNetX MNXR33771

19. 2-dehydro-3-deoxy-phosphogluconate aldolase, EC 4.1.2.14
   4-hydroxy-2-oxoglutarate(2-) <=> glyoxylate + Pyruvate  (cytosol)
   Genes: F962_RS20730 and F962_RS20730
   MetaNetX MNXR1487

20. methylthioadenosine nucleosidase, EC 3.2.2.16
   5-Methylthioadenosine + H2O => 5-Methylthio-D-ribose + Adenine  (cytosol)
   Genes: F962_RS22850 and F962_RS22850
   MetaNetX MNXR3638

21. ornithine transaminase, EC 2.6.1.13
   2-Oxoglutarate + Ornithine => L-Glutamate 5-semialdehyde + L-glutamate  (cytosol)
   MetaNetX MNXR32050

22. L-ProlineNADP+ 5-oxidoreductase, EC 1.5.1.2
   NADP+ + L-proline <=> 1-Pyrroline-5-carboxylate + 2 H+ + NADPH  (cytosol)
   Genes: F962_RS17270 or F962_RS17260 or F962_RS20135
   MetaNetX MNXR7299

23. L-ProlineNAD+ 5-Oxidoreductase, EC 1.5.1.2, 1.5.99.8
   NAD+ + L-proline => 1-Pyrroline-5-carboxylate + 2 H+ + NADH  (cytosol)
   Genes: F962_RS17260 or F962_RS20135 or F962_RS17270
   Rhea 14108; KEGG R01248; MetaNetX MNXR102303

24. Proline Dehydrogenase, EC 1.5.-.-, 1.5.99.8
   FAD + L-proline => 1-Pyrroline-5-carboxylate + FADH2 + H+  (cytosol)
   Genes: F962_RS15620
   KEGG R10507; MetaNetX MNXR103187

25. Proline dehydrogenase (trans-4-Hydroxy-L-proline), EC 1.5.99.8
   trans-4-hydroxy-L-proline + FAD <=> L-1-Pyrroline-3-hydroxy-5-carboxylate + FADH2 + H+  (cytosol)
   Genes: F962_RS15620
   MetaNetX MNXR85051

26. urease, EC 3.5.1.5
   H2O + 2 H+ + Urea => CO2 + 2 Ammonium  (cytosol)
   Genes: (F962_RS18235 and F962_RS18220 and F962_RS18230) or (F962_RS18215 and F962_RS18210 and F962_RS18205 and F962_RS18240)
   MetaNetX MNXR84402

Subsystem: Arginine and proline metabolism